Valine, leucine, and isoleucine metabolism in Acinetobacter baumannii Naval 72
Subsystem of AGORA2 Acinetobacter baumannii Naval 72, a genome-scale metabolic model of Acinetobacter baumannii Naval 72, version 2.01. It holds 36 reactions and 44 genes.

1. 3-hydroxyisobutyryl-CoA hydrolase (3HBCOAHL), EC 3.1.2.4
   (S)-3-Hydroxyisobutyryl-CoA + H2O => 3-hydroxy-2-methylpropanoate + CoA + H+  (cytosol)
   Genes: ACINNAV72_RS22045 or ACINNAV72_RS05120
   MetaNetX MNXR32754

2. 3 hydroxyisobutyrate dehydrogenase (HIBD), EC 1.1.1.31
   3-hydroxy-2-methylpropanoate + NAD+ => 2-methyl-3-oxopropanoate + H+ + NADH  (cytosol)
   Genes: ACINNAV72_RS22065 or (ACINNAV72_RS21320 or ACINNAV72_RS18425 or ACINNAV72_RS12920 or ACINNAV72_RS12605 or ACINNAV72_RS07735)
   MetaNetX MNXR2960

3. methylmalonate-semialdehyde dehydrogenase (MMSAD1), EC 1.2.1.27
   2-methyl-3-oxopropanoate + CoA + NAD+ => CO2 + NADH + Propanoyl-CoA  (cytosol)
   Genes: ACINNAV72_RS08270 or ACINNAV72_RS22070
   MetaNetX MNXR3609

4. acyl-CoA dehydrogenase (Isobutiryl-CoA) (ACOADH2), EC 1.3.8.1
   2 isobutyryl-CoA(4-) + O2 => 2 2-Methylprop-2-enoyl-CoA + 2 H2O  (cytosol)
   Genes: ACINNAV72_RS12620 or ACINNAV72_RS22055 or ACINNAV72_RS12565 or ACINNAV72_RS09435
   MetaNetX MNXR428

5. 2-Methylpropanoyl-coa[c]:(acceptor) 2,3-oxidoreductase (IBCOAMPO), EC 1.3.8.1, 1.3.8.7, 1.3.99.12
   FAD + isobutyryl-CoA(4-) <=> 2-Methylprop-2-enoyl-CoA + FADH2  (cytosol)
   Genes: ACINNAV72_RS05370
   MetaNetX MNXR81485

6. dihydroxy-acid dehydratase (2,3-dihydroxy-3-methylbutanoate) (DHAD1), EC 4.2.1.9
   (R)-2,3-Dihydroxy-3-methylbutanoate => 3-methyl-2-oxobutanoate + H2O  (cytosol)
   Genes: 903908.3.1084.peg
   MetaNetX MNXR68691

7. 3-methyl-2-oxobutanoate synthase (3MOBS), EC 2.3.3.13, 4.1.3.12
   3-Carboxy-3-hydroxy-4-methylpentanoate + CoA + H+ <=> 3-methyl-2-oxobutanoate + Acetyl-CoA + H2O  (cytosol)
   Genes: 903908.3.1879.peg
   MetaNetX MNXR3135

8. Valine Transaminase (VALTA), EC 2.6.1.42, 2.6.1.6
   2-Oxoglutarate + L-valine <=> 3-methyl-2-oxobutanoate + L-glutamate  (cytosol)
   Genes: 903908.3.2756_18.peg
   KEGG R01214; MetaNetX MNXR96230

9. Isoleucine Transaminase (ILETA), EC 2.6.1.42
   2-Oxoglutarate + L-isoleucine <=> 3-methyl-2-oxopentanoate + L-glutamate  (cytosol)
   Genes: 903908.3.2756_18.peg
   Rhea 24804; KEGG R02199; MetaNetX MNXR96228

10. 2-oxoisovalerate dehydrogenase (acylating; 3-methyl-2-oxopentanoate) (OIVD3), EC 1.2.1.25
   3-methyl-2-oxopentanoate + CoA + NAD+ => 2-methylbutanoyl-CoA(4-) + CO2 + NADH  (cytosol)
   MetaNetX MNXR79602

11. (S)-2-methylbutanoyl-coa[c]:acceptor 2,3-oxidoreductase (2MECOAOX), EC 1.3.8.1, 1.3.8.7, 1.3.99.12
   2-methylbutanoyl-CoA(4-) + FAD <=> 2-methylcrotonoyl-CoA(4-) + FADH2  (cytosol)
   Genes: ACINNAV72_RS05370
   MetaNetX MNXR81481

12. (S)-2-methylbutanoyl-CoA:oxygen 2,3-oxidoreductase (ACOAD20), EC 1.3.8.1
   2 2-methylbutanoyl-CoA(4-) + O2 => 2 2-methylcrotonoyl-CoA(4-) + 2 H2O  (cytosol)
   Genes: (ACINNAV72_RS11950 or ACINNAV72_RS08550 or ACINNAV72_RS15540 or ACINNAV72_RS22015 or ACINNAV72_RS08820 or ACINNAV72_RS09555) or (ACINNAV72_RS09435 or ACINNAV72_RS12565 or ACINNAV72_RS22055 or ACINNAV72_RS12620)
   MetaNetX MNXR79601

13. Leucine Transaminase (LEUTA), EC 2.6.1.42, 2.6.1.6, 2.6.1.67
   2-Oxoglutarate + L-leucine <=> 4-methyl-2-oxopentanoate + L-glutamate  (cytosol)
   Genes: 903908.3.2756_18.peg
   Rhea 18324; KEGG R01090; MetaNetX MNXR96229

14. 2-oxoisovalerate dehydrogenase (acylating; 4-methyl-2-oxopentaoate) (OIVD1r), EC 1.2.1.25
   4-methyl-2-oxopentanoate + CoA + NAD+ <=> CO2 + Isovaleryl-CoA + NADH  (cytosol)
   MetaNetX MNXR3955

15. 3-Methylbutanoyl-CoA:(acceptor) 2,3-oxidoreductase (ACOAD8), EC 1.3.8.4
   FAD + Isovaleryl-CoA <=> 3-methylbut-2-enoyl-CoA(4-) + FADH2  (cytosol)
   Genes: ACINNAV72_RS12695
   MetaNetX MNXR81484

16. Methylcrotonyl-CoA carboxylase (MCCCr), EC 6.4.1.4
   3-methylbut-2-enoyl-CoA(4-) + ATP + Bicarbonate <=> trans-3-methylglutaconyl-CoA(5-) + ADP + H+ + phosphate  (cytosol)
   Genes: ACINNAV72_RS12680 or (unknown gene and ACINNAV72_RS12690)
   MetaNetX MNXR3438

17. (S)-3-Hydroxy-3-methylglutaryl-CoA hydro-lyase (MGCOAH), EC 4.2.1.18
   Hydroxymethylglutaryl-CoA <=> trans-3-methylglutaconyl-CoA(5-) + H2O  (cytosol)
   Genes: ACINNAV72_RS12685
   MetaNetX MNXR3519

18. (2R,3S)-3-methylmalate:NAD+ oxidoreductase (IPMD2)
   D-erythro-3-Methylmalate + NAD+ => 2-Oxobutanoate + CO2 + NADH  (cytosol)
   Genes: 903908.3.1822.peg

19. (S)-2-Aceto-2-hydroxybutanoate pyruvate-lyase (carboxylating) (ACHBPL), EC 2.2.1.6
   2-Oxobutanoate + Hydroxy ethyl Thiamin diphosphate <=> (S)-2-Aceto-2-hydroxybutanoate + Thiamine diphosphate  (cytosol)
   Genes: 903908.3.1928_6.peg or 903908.3.1929_7.peg
   MetaNetX MNXR79679

20. (S)-2-Aceto-2-hydroxybutanoate isomerase (2AHBUTI), EC 1.1.1.86, 5.4.99.3
   (S)-2-Aceto-2-hydroxybutanoate <=> (R)-3-Hydroxy-3-methyl-2-oxopentanoate  (cytosol)
   Genes: ACINNAV72_RS14015
   MetaNetX MNXR76597

21. (R)-2,3-Dihydroxy-3-methylpentanoate:NADP+ oxidoreductase (23DHMPO), EC 1.1.1.86
   (R)-2,3-Dihydroxy-3-methylpentanoate + NADP+ <=> (R)-3-Hydroxy-3-methyl-2-oxopentanoate + H+ + NADPH  (cytosol)
   Genes: ACINNAV72_RS14015
   MetaNetX MNXR83171

22. ketol-acid reductoisomerase (2-Acetolactate) (KARA2), EC 1.1.1.86
   (S)-2-Aceto-2-hydroxybutanoate + H+ + NADPH <=> (R)-2,3-Dihydroxy-3-methylpentanoate + NADP+  (cytosol)
   Genes: 903908.3.1930.peg

23. Dihydroxy-acid dehydratase (2,3-dihydroxy-3-methylpentanoate) (DHAD2), EC 4.2.1.9
   (R)-2,3-Dihydroxy-3-methylpentanoate => 3-methyl-2-oxopentanoate + H2O  (cytosol)
   Genes: 903908.3.1084.peg
   MetaNetX MNXR79704

24. pyruvatethiamin diphosphate acetaldehydetransferase (ACLS_a), EC 2.2.1.6
   H+ + Pyruvate + Thiamine diphosphate => CO2 + Hydroxy ethyl Thiamin diphosphate  (cytosol)
   Genes: ACINNAV72_RS15130 or (ACINNAV72_RS14005 and ACINNAV72_RS14010) or ACINNAV72_RS10500
   MetaNetX MNXR73600

25. 2-Acetolactate pyruvate-lyase (carboxylating) (ACLS_b), EC 2.2.1.6
   (S)-2-Acetolactate + Thiamine diphosphate <=> Hydroxy ethyl Thiamin diphosphate + Pyruvate  (cytosol)
   Genes: 903908.3.1928_6.peg or 903908.3.1929_7.peg
   MetaNetX MNXR70454

26. Lipoamide synthase (LPAMS), EC 1.2.4.1
   S-Acetyldihydrolipoamide + Thiamine diphosphate => Hydroxy ethyl Thiamin diphosphate + lipoamide  (cytosol)
   Genes: ACINNAV72_RS10500
   MetaNetX MNXR79609

27. 3-isopropylmalate dehydrogenase (EC 1.1.1.85) (IPMDr)
   3-Carboxy-2-hydroxy-4-methylpentanoate + NAD+ <=> 3-Carboxy-4-methyl-2-oxopentanoate + H+ + NADH  (cytosol)
   Genes: 903908.3.1822.peg
   MetaNetX MNXR3132

28. 2-Oxo-4-methyl-3-carboxypentanoate decarboxylation (OMCDC), EC 1.1.1.85
   3-Carboxy-4-methyl-2-oxopentanoate + H+ => 4-methyl-2-oxopentanoate + CO2  (cytosol)
   MetaNetX MNXR3962

29. 3-isopropylmalate dehydratase (IPPMIa), EC 4.2.1.33
   3-Carboxy-2-hydroxy-4-methylpentanoate <=> 2-Isopropylmaleate + H2O  (cytosol)
   Genes: 903908.3.1819_15.peg or 903908.3.1820_16.peg
   MetaNetX MNXR3134

30. 2-isopropylmalate hydratase (IPPMIb), EC 4.2.1.33
   2-Isopropylmaleate + H2O <=> 3-Carboxy-3-hydroxy-4-methylpentanoate  (cytosol)
   Genes: 903908.3.1819_15.peg or 903908.3.1820_16.peg
   MetaNetX MNXR3133

31. ketol-acid reductoisomerase (2,3-dihydroxy-3-methylbutanoate) (KARA1), EC 1.1.1.86
   (R)-2,3-Dihydroxy-3-methylbutanoate + NADP+ <=> (S)-2-Acetolactate + H+ + NADPH  (cytosol)
   Genes: 903908.3.1930.peg
   MetaNetX MNXR69294

32. (S)-2-Acetolactate isomerase (ALACI), EC 5.4.99.3, 1.1.1.86
   (S)-2-Acetolactate <=> 2-Oxo-3-hydroxyisovalerate  (cytosol)
   Genes: 903908.3.1930.peg
   MetaNetX MNXR74397

33. ketol-acid reductoisomerase (2,3-dihydroxy-3-methylbutanoate) (KARA3), EC 1.1.1.86
   (R)-2,3-Dihydroxy-3-methylbutanoate + NADP+ <=> 2-Oxo-3-hydroxyisovalerate + H+ + NADPH  (cytosol)
   Genes: 903908.3.1930.peg
   MetaNetX MNXR74267

34. 2-Methylacetyl-CoA thiolase (MACCOAT), EC 2.3.1.16
   2-methylacetoacetyl-CoA(4-) + CoA => Acetyl-CoA + Propanoyl-CoA  (cytosol)
   Genes: ACINNAV72_RS05830 or ACINNAV72_RS18430 or ACINNAV72_RS07295 or ACINNAV72_RS18475 or ACINNAV72_RS12915
   MetaNetX MNXR342

35. methylmalonate-semialdehyde dehydrogenase (malonic semialdehyde) (MMSAD3), EC 1.2.1.27
   CoA + 3-oxopropanoate + NAD+ => Acetyl-CoA + CO2 + NADH  (cytosol)
   Genes: ACINNAV72_RS22070 or ACINNAV72_RS08270
   MetaNetX MNXR3607

36. 3-oxoacid CoA-transferase (Succinyl-CoA: acetoacetate) (OCOAT1), EC 2.8.3.5
   Acetoacetate + Succinyl-CoA => Acetoacetyl-CoA + Succinate  (cytosol)